One subsystem of EMBL GEMs Photobacterium damselae subsp damselae KC Na 1, a genome-scale metabolic model of Photobacterium damselae subsp damselae KC Na 1: 163 reactions and 162 genes.
The model file names no subsystems; reactions are grouped by the subsystem or pathway that their identifiers have in BiGG, VMH, KEGG or MetaCyc, so a group may be only a fragment of its pathway.

1. 4-amino-4-deoxychorismate synthase, EC 2.6.1.85
   Chorismate + L-Glutamine => 4-amino-4-deoxychorismate + L-Glutamate  (cytosol)
   Genes: WP_086367084.1 and WP_086367608.1

2. 4-aminobenzoate synthase, EC 4.1.3.38
   4-amino-4-deoxychorismate => 4-Aminobenzoate + H+ + Pyruvate  (cytosol)
   Genes: WP_086367191.1 or WP_086367192.1

3. Dihydropteroate synthase, EC 2.5.1.15
   4-Aminobenzoate + 6-hydroxymethyl-dihydropterin pyrophosphate => Dihydropteroate + Diphosphate  (cytosol)
   Genes: WP_086366396.1

4. Dihydrofolate synthase, EC 6.3.2.17
   ATP + Dihydropteroate + L-Glutamate => ADP + 7,8-Dihydrofolate + H+ + Phosphate  (cytosol)
   Genes: WP_086367267.1

5. Dihydrofolate reductase, EC 1.5.1.3
   7,8-Dihydrofolate + H+ + NADPH <=> NADP+ + 5,6,7,8-Tetrahydrofolate  (cytosol)
   Genes: WP_086366298.1

6. 1-deoxy-D-xylulose 5-phosphate synthase, EC 2.2.1.7
   Glyceraldehyde 3-phosphate + H+ + Pyruvate => CO2 + 1-deoxy-D-xylulose 5-phosphate  (cytosol)
   Genes: WP_086366505.1

7. 1-deoxy-D-xylulose reductoisomerase, EC 1.1.1.267
   1-deoxy-D-xylulose 5-phosphate + H+ + NADPH => 2-C-methyl-D-erythritol 4-phosphate + NADP+  (cytosol)
   Genes: WP_005297927.1

8. 2-C-methyl-D-erythritol 4-phosphate cytidylyltransferase, EC 2.7.7.60
   2-C-methyl-D-erythritol 4-phosphate + CTP + H+ => 4-(cytidine 5'-diphospho)-2-C-methyl-D-erythritol + Diphosphate  (cytosol)
   Genes: WP_044174503.1

9. 4-(cytidine 5'-diphospho)-2-C-methyl-D-erythritol kinase, EC 2.7.1.148
   4-(cytidine 5'-diphospho)-2-C-methyl-D-erythritol + ATP => 2-phospho-4-(cytidine 5'-diphospho)-2-C-methyl-D-erythritol + ADP + H+  (cytosol)
   Genes: WP_068946665.1

10. 2-C-methyl-D-erythritol 2,4-cyclodiphosphate synthase, EC 4.6.1.12
   2-phospho-4-(cytidine 5'-diphospho)-2-C-methyl-D-erythritol => 2-C-methyl-D-erythritol 2,4-cyclodiphosphate + CMP  (cytosol)
   Genes: WP_068968306.1

11. 2C-methyl-D-erythritol 2,4 cyclodiphosphate dehydratase
   2-C-methyl-D-erythritol 2,4-cyclodiphosphate + NADH => 1-hydroxy-2-methyl-2-(E)-butenyl 4-diphosphate + H2O + NAD+  (cytosol)
   Genes: WP_086366492.1

12. 1-hydroxy-2-methyl-2-(E)-butenyl 4-diphosphate reductase (dmpp), EC 1.17.1.2
   H+ + 1-hydroxy-2-methyl-2-(E)-butenyl 4-diphosphate + NADH => Dimethylallyl diphosphate + H2O + NAD+  (cytosol)
   Genes: WP_005298730.1 or WP_065172293.1

13. Dimethylallyltranstransferase, EC 2.5.1.1
   Dimethylallyl diphosphate + Isopentenyl diphosphate => Geranyl diphosphate + Diphosphate  (cytosol)
   Genes: WP_086366506.1

14. Geranyltranstransferase, EC 2.5.1.10
   Geranyl diphosphate + Isopentenyl diphosphate => Farnesyl diphosphate + Diphosphate  (cytosol)
   Genes: WP_086366506.1

15. Heme O synthase, EC 2.5.1.-
   Farnesyl diphosphate + H2O + Protoheme => Heme O + Diphosphate  (cytosol)
   Genes: WP_086367664.1

16. Octaprenyl pyrophosphate synthase, EC 2.5.1.90
   Farnesyl diphosphate + 5 Isopentenyl diphosphate => All-trans-Octaprenyl diphosphate + 5 Diphosphate  (cytosol)
   Genes: WP_069530623.1

17. 1,4-dihydroxy-2-naphthoate octaprenyltransferase
   1,4-Dihydroxy-2-naphthoate + All-trans-Octaprenyl diphosphate => 2-Demethylmenaquinone 8 + CO2 + H+ + Diphosphate  (cytosol)
   Genes: WP_086367627.1

18. S-adenosylmethione:2-demethylmenaquinone methyltransferase
   2-Demethylmenaquinone 8 + S-Adenosyl-L-methionine => S-Adenosyl-L-homocysteine + H+ + Menaquinone 8  (cytosol)
   Genes: WP_086367628.1 or WP_086367693.1

19. L-aspartate oxidase
   L-Aspartate + Menaquinone 8 => H+ + Iminoaspartate + Menaquinol 8  (cytosol)
   Genes: WP_086367480.1

20. Quinolinate synthase, EC 2.5.1.72
   Dihydroxyacetone phosphate + Iminoaspartate => 2 H2O + Phosphate + Quinolinate  (cytosol)
   Genes: WP_086366673.1

21. Nicotinate-nucleotide diphosphorylase (carboxylating), EC 2.4.2.19
   2 H+ + 5-Phospho-alpha-D-ribose 1-diphosphate + Quinolinate => CO2 + Nicotinate D-ribonucleotide + Diphosphate  (cytosol)
   Genes: WP_044174304.1 or WP_086367881.1

22. 1,4-dihydroxy-2-naphthoate octaprenyltransferase, EC 2.5.1.74
   1,4-Dihydroxy-2-naphthoate + H+ + All-trans-Octaprenyl diphosphate => 2-Demethylmenaquinol 8 + CO2 + Diphosphate  (cytosol)
   Genes: WP_086367627.1

23. S-adenosylmethione:2-demthylmenaquinole methyltransferase (menaquinone 8), EC 2.1.1.163
   2-Demethylmenaquinol 8 + S-Adenosyl-L-methionine => S-Adenosyl-L-homocysteine + H+ + Menaquinol 8  (cytosol)
   Genes: WP_086367693.1

24. Hydroxybenzoate octaprenyltransferase, EC 2.5.1.39
   4-Hydroxybenzoate + All-trans-Octaprenyl diphosphate => 3-Octaprenyl-4-hydroxybenzoate + Diphosphate  (cytosol)
   Genes: WP_086367671.1

25. Octaprenyl-hydroxybenzoate decarboxylase, EC 4.1.1.98
   3-Octaprenyl-4-hydroxybenzoate + H+ => 2-Octaprenylphenol + CO2  (cytosol)
   Genes: WP_086367872.1

26. 2-Octaprenylphenol hydroxylase
   2-Octaprenylphenol + 0.5 O2 => 2-Octaprenyl-6-hydroxyphenol  (cytosol)
   Genes: WP_086367869.1

27. Undecaprenyl diphosphate synthase, EC 2.5.1, 2.5.1.31, 2.5.1.
   Farnesyl diphosphate + 8 Isopentenyl diphosphate => 8 Diphosphate + Undecaprenyl diphosphate  (cytosol)
   Genes: WP_086367421.1

28. Isopentenyl-diphosphate D-isomerase, EC 5.3.3.2
   Isopentenyl diphosphate <=> Dimethylallyl diphosphate  (cytosol)
   Genes: WP_036764441.1

29. 1-hydroxy-2-methyl-2-(E)-butenyl 4-diphosphate reductase (ipdp), EC 1.17.1.2
   H+ + 1-hydroxy-2-methyl-2-(E)-butenyl 4-diphosphate + NADH => H2O + Isopentenyl diphosphate + NAD+  (cytosol)
   Genes: WP_005298730.1 or WP_065172293.1

30. 2C-methyl-D-erythritol 2,4 cyclodiphosphate dehydratase
   2-C-methyl-D-erythritol 2,4-cyclodiphosphate + 2 Flavodoxin reduced + H+ => 2 Flavodoxin semi oxidized + 1-hydroxy-2-methyl-2-(E)-butenyl 4-diphosphate + H2O  (cytosol)
   Genes: (WP_005300225.1 and WP_086366492.1) or (WP_086366378.1 and WP_086366492.1)

31. Pyridoxine 5'-phosphate synthase
   1-deoxy-D-xylulose 5-phosphate + NAD+ + O-Phospho-4-hydroxy-L-threonine => CO2 + H+ + 2 H2O + NADH + Pyridoxine 5'-phosphate + Phosphate  (cytosol)
   Genes: WP_005301445.1 and WP_065170667.1

32. Pyridoxine 5'-phosphate oxidase, EC 1.4.3.5
   O2 + Pyridoxine 5'-phosphate => Hydrogen peroxide + Pyridoxal 5'-phosphate  (cytosol)
   Genes: WP_086367934.1 or WP_086368327.1

33. D-alanine transaminase
   D-Alanine + Pyridoxal 5'-phosphate => Pyridoxamine 5'-phosphate + Pyruvate  (cytosol)
   Genes: WP_005300693.1 or WP_068947095.1 or (WP_005300693.1 and WP_068947095.1)

34. Pyridoxamine 5'-phosphate oxidase, EC 1.4.3.5
   H2O + O2 + Pyridoxamine 5'-phosphate => Hydrogen peroxide + Ammonium + Pyridoxal 5'-phosphate  (cytosol)
   Genes: WP_086367934.1 or WP_086368327.1

35. Alanine transaminase
   L-Alanine + Pyridoxal 5'-phosphate => Pyridoxamine 5'-phosphate + Pyruvate  (cytosol)
   Genes: WP_005300693.1 or WP_068947095.1 or (WP_005300693.1 and WP_068947095.1)

36. Pyridoxal 5-phosphate phosphatase, EC 3.1.3.74
   H2O + Pyridoxal 5'-phosphate => Phosphate + Pyridoxal  (cytosol)
   Genes: WP_036765846.1 or WP_086367683.1 or WP_086368394.1

37. Pyridoxal kinase, EC 2.7.1.35
   ATP + Pyridoxal => ADP + H+ + Pyridoxal 5'-phosphate  (cytosol)
   Genes: WP_036765846.1

38. Pyridoxine 5-phosphate phosphatase, EC 3.1.3.74
   H2O + Pyridoxine 5'-phosphate => Phosphate + Pyridoxine  (cytosol)
   Genes: WP_036765846.1 or WP_086368394.1

39. Pyridoxine kinase, EC 2.7.1.35
   ATP + Pyridoxine => ADP + H+ + Pyridoxine 5'-phosphate  (cytosol)
   Genes: WP_036765846.1

40. Thiazole phosphate synthesis
   ATP + L-Cysteine + 1-deoxy-D-xylulose 5-phosphate + L-Tyrosine => 4-Methyl-5-(2-phosphoethyl)-thiazole + L-Alanine + AMP + CO2 + H+ + H2O + Diphosphate + 4-Hydroxy-benzyl alcohol  (cytosol)
   Genes: WP_086366502.1 or (WP_005300656.1 and WP_086366508.1 and WP_086367697.1 and WP_086367698.1 and WP_086367700.1) or (WP_005300792.1 and WP_086366508.1 and WP_086367697.1 and WP_086367698.1 and WP_086367699.1 and WP_086367700.1)

41. Thiamine-phosphate diphosphorylase, EC 2.5.1.3
   2-Methyl-4-amino-5-hydroxymethylpyrimidine diphosphate + 4-Methyl-5-(2-phosphoethyl)-thiazole + H+ => Diphosphate + Thiamin monophosphate  (cytosol)
   Genes: WP_068969563.1 or WP_086367701.1 or WP_086368121.1

42. Thiamine-phosphate kinase, EC 2.7.4.16
   ATP + Thiamin monophosphate => ADP + Thiamine diphosphate  (cytosol)
   Genes: WP_086366502.1 or WP_086366508.1

43. 2-oxoglutarate decarboxylase, EC 4.1.1.71
   2-Oxoglutarate + H+ + Thiamine diphosphate => CO2 + Succinate semialdehyde-thiamin diphosphate anion  (cytosol)
   Genes: WP_086367249.1

44. 2-succinyl-6-hydroxy-2,4-cyclohexadiene 1-carboxylate synthase
   Isochorismate + Succinate semialdehyde-thiamin diphosphate anion => 2-Succinyl-6-hydroxy-2,4-cyclohexadiene-1-carboxylate + Pyruvate + Thiamine diphosphate  (cytosol)
   Genes: WP_086367249.1

45. O-succinylbenzoate-CoA synthase, EC 4.2.1.113
   2-Succinyl-6-hydroxy-2,4-cyclohexadiene-1-carboxylate => H2O + O-Succinylbenzoate  (cytosol)
   Genes: WP_086367247.1

46. O-succinylbenzoate-CoA ligase, EC 6.2.1.26
   ATP + CoA + O-Succinylbenzoate => AMP + Diphosphate + O-Succinylbenzoyl-CoA  (cytosol)
   Genes: WP_086367246.1

47. Naphthoate synthase, EC 4.1.3.36
   O-Succinylbenzoyl-CoA => CoA + 1,4-Dihydroxy-2-naphthoate  (cytosol)
   Genes: WP_005299205.1 or WP_086367944.1

48. Thiazole phosphate synthesis
   ATP + Dehydroglycine + 1-deoxy-D-xylulose 5-phosphate + H+ + IscS with bound sulfur + NADPH => 4-Methyl-5-(2-phosphoethyl)-thiazole + AMP + CO2 + 2 H2O + IscS sulfur acceptor protein + NADP+ + Diphosphate  (cytosol)
   Genes: WP_005300792.1 and WP_086366508.1 and WP_086367697.1 and WP_086367699.1 and WP_086367700.1

49. ISC Cysteine desulfuration
   L-Cysteine + IscS sulfur acceptor protein => L-Alanine + IscS with bound sulfur  (cytosol)
   Genes: WP_005300792.1

50. ISC [2Fe-2S] regeneration
   [2Fe-1S] desulfurated iron-sulfur cluster + IscS with bound sulfur + IscU scaffold protein => 4 H+ + IscS sulfur acceptor protein + IscU with bound [2Fe-2S] cluster  (cytosol)
   Genes: WP_005300790.1 and WP_005300792.1

51. ISC [2Fe-2S] Synthesis II
   FADH2 + 2 Fe2+ + 2 IscS with bound sulfur + IscU with bound [2Fe-2S] cluster => FAD + 6 H+ + 2 IscS sulfur acceptor protein + IscU with two bound [2Fe-2S] clusters  (cytosol)
   Genes: WP_005300790.1 and WP_005300792.1 and WP_005302033.1

52. ISC [4Fe-4S] Reduction
   FADH2 + 2 H+ + IscU with two bound [2Fe-2S] clusters => FAD + IscU with bound [4Fe-4S] cluster  (cytosol)
   Genes: WP_005300790.1

53. ISC [4Fe-4S] Transfer
   4 H+ + IscU with bound [4Fe-4S] cluster => [4Fe-4S] iron-sulfur cluster + IscU scaffold protein  (cytosol)
   Genes: WP_005300790.1 and WP_036764320.1

54. Lipoate synthase
   [4Fe-4S] iron-sulfur cluster + 2 S-Adenosyl-L-methionine + H+ + NAD+ + Octanoate (protein bound) => [2Fe-2S] iron-sulfur cluster + 2 5'-Deoxyadenosine + 2 Fe2+ + Lipoate (protein bound) + 2 L-Methionine + NADH  (cytosol)
   Genes: WP_036763347.1

55. Biotin synthase
   [2Fe-2S] iron-sulfur cluster + S-Adenosyl-L-methionine + Dethiobiotin => [2Fe-1S] desulfurated iron-sulfur cluster + Biotin + 5'-Deoxyadenosine + H+ + L-Methionine  (cytosol)
   Genes: WP_005299815.1

56. Biotin synthase, EC 2.8.1.6
   Dethiobiotin + 2 Sulfur <=> Biotin + Hydrogen sulfide  (cytosol)

57. 5'-deoxyadenosine nuclosidase
   5'-Deoxyadenosine + H2O => 5'-deoxyribose + Adenine  (cytosol)
   Genes: WP_086367774.1

58. Ferrochelatase, EC 4.99.1.1
   Fe2+ + Protoporphyrin => 2 H+ + Protoheme  (cytosol)
   Genes: WP_086366617.1

59. Sirohydrochlorin ferrochelatase, EC 4.99.1.4
   Fe2+ + Sirohydrochlorin => 3 H+ + Siroheme  (cytosol)
   Genes: WP_086366284.1 or WP_086367046.1

60. ISC [2Fe-2S] Transfer
   4 H+ + IscU with bound [2Fe-2S] cluster => [2Fe-2S] iron-sulfur cluster + IscU scaffold protein  (cytosol)
   Genes: WP_005300790.1 and WP_036764320.1

61. MoaD sulfuration (nadh, assumed)
   IscS with bound sulfur + MoaD Protein with bound AMP + NADH => AMP + IscS sulfur acceptor protein + MoaD Protein with thiocarboxylate + NAD+  (cytosol)
   Genes: WP_005300792.1 and WP_044175069.1

62. Molybdopterin synthase
   Cyclic pyranopterin monophosphate + Cu2+ + 2 MoaD Protein with thiocarboxylate => 5 H+ + 2 MoaD Protein with carboxylate + Molybdopterin  (cytosol)
   Genes: WP_036763478.1 and WP_044175069.1

63. Molybdopterin synthase sulfurylase
   ATP + H+ + MoaD Protein with carboxylate => MoaD Protein with bound AMP + Diphosphate  (cytosol)
   Genes: WP_086367008.1

64. Molybdopterin adenylyltransferase, EC 2.7.7.75
   ATP + H+ + Molybdopterin => Adenylated molybdopterin + Diphosphate  (cytosol)
   Genes: WP_086368225.1

65. Bis-molybdenum cofactor synthase
   Molybdenum cofactor + Adenylated molybdopterin => AMP + Bis-molybdenum cofactor + Cu2+  (cytosol)
   Genes: WP_086367007.1

66. Bis-molybdopterin guanine dinucleotide synthase (single GDP)
   Bis-molybdenum cofactor + GTP + H+ => Bis-molybdopterin mono-guanine dinucleotide + Diphosphate  (cytosol)
   Genes: WP_005299571.1 or WP_086366889.1 or (WP_005299571.1 and WP_086367163.1)

67. Bis-molybdopterin guanine dinucleotide synthase
   Bis-molybdopterin mono-guanine dinucleotide + GTP + H+ => Bis-molybdopterin guanine dinucleotide + Diphosphate  (cytosol)
   Genes: WP_005299571.1 or WP_086366889.1 or (WP_005299571.1 and WP_086367163.1)

68. Molybdenum cofactor synthase
   2 H+ + Molybdate + Adenylated molybdopterin => AMP + Cu2+ + H2O + Molybdenum cofactor  (cytosol)
   Genes: WP_086367007.1

69. Gamma-glutamylcysteine synthetase, EC 6.3.2.2
   ATP + L-Cysteine + L-Glutamate => ADP + Gamma-L-Glutamyl-L-cysteine + H+ + Phosphate  (cytosol)
   Genes: WP_086367848.1

70. Glutathione synthetase, EC 6.3.2.3
   ATP + Gamma-L-Glutamyl-L-cysteine + Glycine => ADP + Reduced glutathione + H+ + Phosphate  (cytosol)
   Genes: WP_005297697.1 or WP_036765470.1 or WP_086368213.1

71. Formaldehyde glutathione ligase (spontaneous), EC 4.4.1.22
   Formaldehyde + Reduced glutathione <=> Hydroxymethylglutathione  (cytosol)
   Genes: none (spontaneous)

72. Formaldehyde dehydrogenase, EC 1.1.1, 1.1.1.284
   Hydroxymethylglutathione + NAD+ <=> S-Formylglutathione + H+ + NADH  (cytosol)
   Genes: WP_005300708.1

73. S-Formylglutathione hydralase, EC 3.1.2.12
   S-Formylglutathione + H2O => Formate + Reduced glutathione + H+  (cytosol)
   Genes: WP_086366498.1

74. Glutathione oxidoreductase, EC 1.8.1.7
   Oxidized glutathione + H+ + NADPH <=> 2 Reduced glutathione + NADP+  (cytosol)
   Genes: WP_086367743.1

75. Glutamyl-tRNA synthetase, EC 6.1.1.24
   ATP + L-Glutamate + TRNA (Glu) => AMP + L-Glutamyl-tRNA(Glu) + Diphosphate  (cytosol)
   Genes: WP_065170124.1 or WP_086367853.1

76. Glutamyl-tRNA reductase, EC 1.2.1.70
   L-Glutamyl-tRNA(Glu) + H+ + NADPH => L-Glutamate 1-semialdehyde + NADP+ + TRNA (Glu)  (cytosol)
   Genes: WP_005298074.1

77. Glutamate-1-semialdehyde aminotransferase, EC 5.4.3.8
   L-Glutamate 1-semialdehyde <=> 5-Amino-4-oxopentanoate  (cytosol)
   Genes: WP_086366354.1

78. Porphobilinogen synthase, EC 4.2.1.24
   2 5-Amino-4-oxopentanoate => H+ + 2 H2O + Porphobilinogen  (cytosol)
   Genes: WP_086367689.1

79. Hydroxymethylbilane synthase, EC 4.3.1.8
   H2O + 4 Porphobilinogen => Hydroxymethylbilane + 4 Ammonium  (cytosol)
   Genes: WP_086367758.1

80. Uroporphyrinogen-III synthase, EC 4.2.1.75
   Hydroxymethylbilane => H2O + Uroporphyrinogen III  (cytosol)
   Genes: WP_065170729.1 or WP_086367046.1

81. Uroporphyrinogen methyltransferase, EC 2.1.1.107
   2 S-Adenosyl-L-methionine + Uroporphyrinogen III => 2 S-Adenosyl-L-homocysteine + Dihydrosirohydrochlorin + H+  (cytosol)
   Genes: WP_086366284.1 or WP_086367046.1 or WP_086367757.1

82. Sirohydrochlorin dehydrogenase (NAD), EC 1.3.1.76
   Dihydrosirohydrochlorin + NAD+ => H+ + NADH + Sirohydrochlorin  (cytosol)
   Genes: WP_086366284.1 or WP_086367046.1

83. Uroporphyrinogen decarboxylase (uroporphyrinogen III), EC 4.1.1.37
   4 H+ + Uroporphyrinogen III => 4 CO2 + Coproporphyrinogen III  (cytosol)
   Genes: WP_065172503.1

84. Coproporphyrinogen oxidase (O2 required), EC 1.3.3.3
   Coproporphyrinogen III + 2 H+ + O2 => 2 CO2 + 2 H2O + Protoporphyrinogen IX  (cytosol)
   Genes: WP_065172277.1 or WP_086366826.1 or WP_086367738.1

85. Protoporphyrinogen oxidase (aerobic), EC 1.3.3.4
   1.5 O2 + Protoporphyrinogen IX => 3 H2O + Protoporphyrin  (cytosol)
   Genes: WP_036764627.1 or WP_086367359.1

86. Protoporphyrinogen oxidase (anaerobic), EC 1.3.3.4
   3 Fumarate + Protoporphyrinogen IX => Protoporphyrin + 3 Succinate  (cytosol)
   Genes: WP_036764627.1

87. Oxygen Independent coproporphyrinogen-III oxidase, EC 1.3.99.22
   2 S-Adenosyl-L-methionine + Coproporphyrinogen III => 2 CO2 + 2 5'-Deoxyadenosine + 2 L-Methionine + Protoporphyrinogen IX  (cytosol)
   Genes: WP_068968284.1 or WP_086366203.1

88. O-Phospho-4-hydroxy-L-threonine:2-oxoglutarate aminotransferase, EC 2.6.1.52
   L-Glutamate + 2-Oxo-3-hydroxy-4-phosphobutanoate <=> 2-Oxoglutarate + O-Phospho-4-hydroxy-L-threonine  (cytosol)
   Genes: WP_086366711.1

89. 2-succinyl-5-enolpyruvyl-6-hydroxy-3-cyclohexene-1-carboxylate synthase, EC 2.2.1.9
   2-Oxoglutarate + H+ + Isochorismate => 2-succinyl-5-enolpyruvyl-6-hydroxy-3-cyclohexene-1-carboxylate + CO2  (cytosol)
   Genes: WP_086367249.1

90. 2-succinyl-6-hydroxy-2,4-cyclohexadiene 1-carboxylate synthase, EC 4.2.99.20
   2-succinyl-5-enolpyruvyl-6-hydroxy-3-cyclohexene-1-carboxylate => 2-Succinyl-6-hydroxy-2,4-cyclohexadiene-1-carboxylate + Pyruvate  (cytosol)
   Genes: WP_086367248.1

91. 4-Hydroxy-L-threonine synthase, EC 4.2.3.1
   H2O + O-Phospho-4-hydroxy-L-threonine => 4-Hydroxy-L-threonine + Phosphate  (cytosol)
   Genes: WP_086366370.1

92. 4-Hydroxy-L-threonine kinase, EC 2.7.1
   4-Hydroxy-L-threonine + ATP => ADP + H+ + O-Phospho-4-hydroxy-L-threonine  (cytosol)
   Genes: WP_086366369.1

93. 4-amino-2-methyl-5-phosphomethylpyrimidine synthetase
   5-amino-1-(5-phospho-D-ribosyl)imidazole + H2O => 4-Amino-2-methyl-5-phosphomethylpyrimidine + 2 Formate + 4 H+  (cytosol)
   Genes: WP_086367702.1

94. Phosphomethylpyrimidine kinase, EC 2.7.4.7
   4-Amino-2-methyl-5-phosphomethylpyrimidine + ATP => 2-Methyl-4-amino-5-hydroxymethylpyrimidine diphosphate + ADP  (cytosol)
   Genes: WP_086368121.1

95. 2-Methyl-4-amino-5-hydroxymethylpyrimidine diphosphatase
   2-Methyl-4-amino-5-hydroxymethylpyrimidine diphosphate + H2O => 4-Amino-2-methyl-5-phosphomethylpyrimidine + H+ + Phosphate  (cytosol)
   Genes: WP_086368394.1

96. 4-amino-2-methyl-5-phosphomethylpyrimidine synthetase
   5-amino-1-(5-phospho-D-ribosyl)imidazole + H2O + NAD+ => 4-Amino-2-methyl-5-phosphomethylpyrimidine + 2 Formate + 3 H+ + NADH  (cytosol)
   Genes: WP_086367702.1

97. Aspartate 1-decarboxylase, EC 4.1.1.15
   L-Aspartate + H+ => Beta-Alanine + CO2  (cytosol)
   Genes: WP_086366833.1

98. Pantothenate synthase, EC 6.3.2.1
   Beta-Alanine + ATP + (R)-Pantoate => AMP + H+ + (R)-Pantothenate + Diphosphate  (cytosol)
   Genes: WP_086367512.1

99. Pantothenate kinase, EC 2.7.1.33
   ATP + (R)-Pantothenate => D-4'-Phosphopantothenate + ADP + H+  (cytosol)
   Genes: WP_086366229.1

100. Phosphopantothenate-cysteine ligase, EC 6.3.2.5
   D-4'-Phosphopantothenate + CTP + L-Cysteine => N-((R)-4-Phosphopantothenoyl)-L-cysteine + CMP + H+ + Diphosphate  (cytosol)
   Genes: WP_086367654.1

101. Phosphopantothenoylcysteine decarboxylase, EC 4.1.1.36
   N-((R)-4-Phosphopantothenoyl)-L-cysteine + H+ => CO2 + Pantetheine 4'-phosphate  (cytosol)
   Genes: WP_086367654.1

102. Pantetheine-phosphate adenylyltransferase, EC 2.7.7.3
   ATP + H+ + Pantetheine 4'-phosphate => Dephospho-CoA + Diphosphate  (cytosol)
   Genes: WP_086367650.1

103. Dephospho-CoA kinase, EC 2.7.1.24
   ATP + Dephospho-CoA => ADP + CoA + H+  (cytosol)
   Genes: WP_086367532.1

104. L-aspartate oxidase
   L-Aspartate + Ubiquinone-8 => H+ + Iminoaspartate + Ubiquinol-8  (cytosol)
   Genes: WP_086367480.1

105. L-aspartate oxidase, EC 1.5.99
   L-Aspartate + Fumarate => H+ + Iminoaspartate + Succinate  (cytosol)
   Genes: WP_086367480.1

106. L-aspartate oxidase, EC 1.4.3.16
   L-Aspartate + O2 => H+ + Hydrogen peroxide + Iminoaspartate  (cytosol)
   Genes: WP_086367480.1 or WP_086368045.1

107. Biotin synthase (ala-L producing)
   L-Cysteine + Dethiobiotin => L-Alanine + Biotin + 2 H+  (cytosol)
   Genes: WP_005299815.1

108. Biotin synthase, EC 2.8.1.6
   S-Adenosyl-L-methionine + Dethiobiotin + Sulfur => Biotin + 5'-Deoxyadenosine + H+ + L-Methionine  (cytosol)
   Genes: WP_005299815.1

109. Cobinamide adenyltransferase, EC 2.5.1.17
   ATP + Cobinamide + H+ <=> Adenosyl cobinamide + Inorganic triphosphate  (cytosol)
   Genes: WP_005298493.1

110. Cob(I)alamin adenosyltransferase, EC 2.5.1.17
   ATP + Cob(I)alamin + H+ <=> Adenosylcobalamin + Inorganic triphosphate  (cytosol)
   Genes: WP_005298493.1

111. Cobinamide adenyltransferase
   ATP + Cobinamide + H2O => Adenosyl cobinamide + Phosphate + Diphosphate  (cytosol)
   Genes: WP_005298493.1

112. Cob(I)alamin adenosyltransferase, EC 2.5.1.17
   ATP + Cob(I)alamin + H2O => Adenosylcobalamin + Phosphate + Diphosphate  (cytosol)
   Genes: WP_005298493.1

113. Chorismate pyruvate lyase, EC 4.1.3.40
   Chorismate => 4-Hydroxybenzoate + Pyruvate  (cytosol)
   Genes: WP_065172477.1

114. Cyclic pyranopterin monophosphate synthase, EC 4.1.99.18
   GTP + H2O => Cyclic pyranopterin monophosphate + Diphosphate  (cytosol)
   Genes: WP_005298402.1 and WP_086367833.1

115. 3,4-Dihydroxy-2-butanone-4-phosphate synthase, EC 4.1.99.12
   D-Ribulose 5-phosphate => 3,4-dihydroxy-2-butanone 4-phosphate + Formate + H+  (cytosol)
   Genes: WP_065170079.1 or WP_086366844.1

116. Riboflavin synthase, EC 2.5.1.78
   4-(1-D-Ribitylamino)-5-aminouracil + 3,4-dihydroxy-2-butanone 4-phosphate => 6,7-Dimethyl-8-(1-D-ribityl)lumazine + 2 H2O + Phosphate  (cytosol)
   Genes: WP_005300681.1 or WP_065172351.1

117. Riboflavin synthase, EC 2.5.1.9
   2 6,7-Dimethyl-8-(1-D-ribityl)lumazine => 4-(1-D-Ribitylamino)-5-aminouracil + Riboflavin  (cytosol)
   Genes: WP_005300681.1 or WP_005300686.1

118. Flavin reductase, EC 1.5.1.41
   H+ + NADPH + Riboflavin => NADP+ + Reduced riboflavin  (cytosol)
   Genes: WP_044178915.1 or (WP_086366279.1 and WP_086366280.1)

119. Flavin reductase (NAD), EC 1.5.1.41
   H+ + NADH + Riboflavin => NAD+ + Reduced riboflavin  (cytosol)
   Genes: WP_044178915.1

120. Riboflavin kinase, EC 2.7.1.26
   ATP + Riboflavin => ADP + FMN + H+  (cytosol)
   Genes: WP_005301192.1

121. FMN adenylyltransferase, EC 2.7.7.2
   ATP + FMN + H+ => FAD + Diphosphate  (cytosol)
   Genes: WP_005301192.1

122. FMN reductase, EC 1.5.1.42
   FMN + H+ + NADH => Reduced FMN + NAD+  (cytosol)
   Genes: WP_044178915.1 or WP_086366999.1

123. FMN reductase, EC 1.5.1.39
   FMN + H+ + NADPH => Reduced FMN + NADP+  (cytosol)
   Genes: WP_044178915.1 or (WP_086366279.1 and WP_086366280.1)

124. Erythrose 4-phosphate dehydrogenase, EC 1.2.1.72
   D-Erythrose 4-phosphate + H2O + NAD+ <=> 4-Phospho-D-erythronate + 2 H+ + NADH  (cytosol)
   Genes: WP_086366801.1 or WP_086367237.1 or WP_086367494.1

125. Erythronate 4-phosphate (4per) dehydrogenase, EC 1.1.1.290
   4-Phospho-D-erythronate + NAD+ <=> H+ + NADH + 2-Oxo-3-hydroxy-4-phosphobutanoate  (cytosol)
   Genes: WP_086367270.1

126. FAD reductase, EC 1.5.1.45
   FAD + H+ + NADH => FADH2 + NAD+  (cytosol)
   Genes: WP_044178915.1

127. FAD reductase, EC 1.5.1.45
   FAD + H+ + NADPH => FADH2 + NADP+  (cytosol)
   Genes: WP_086366279.1 and WP_086366280.1

128. Fe(III) reduction
   FADH2 + 2 Fe3+ => FAD + 2 Fe2+ + 2 H+  (cytosol)
   Genes: WP_044178915.1

129. GDP diphosphokinase, EC 2.7.6.5
   ATP + GDP => AMP + H+ + Guanosine 3',5'-bis(diphosphate)  (cytosol)
   Genes: WP_086367474.1 or WP_086367659.1

130. Guanosine-3',5'-bis(diphosphate) 3'-diphosphatase, EC 3.1.7.2
   H2O + Guanosine 3',5'-bis(diphosphate) => GDP + Diphosphate  (cytosol)
   Genes: WP_086367659.1

131. GTP cyclohydrolase I, EC 3.5.4.16
   GTP + H2O => 2-Amino-4-hydroxy-6-(erythro-1,2,3-trihydroxypropyl)dihydropteridine triphosphate + Formate + H+  (cytosol)
   Genes: WP_005299068.1

132. Dihydroneopterin triphosphate pyrophosphatase, EC 3.6.1.67
   2-Amino-4-hydroxy-6-(erythro-1,2,3-trihydroxypropyl)dihydropteridine triphosphate + H2O => Dihydroneopterin monophosphate + H+ + Diphosphate  (cytosol)
   Genes: WP_036764409.1 or WP_086366905.1 or WP_086367533.1 or WP_086367763.1 or WP_086367886.1

133. Dihydroneopterin monophosphate dephosphorylase, EC 3.6.1.-
   Dihydroneopterin monophosphate + H2O => Dihydroneopterin + Phosphate  (cytosol)
   Genes: WP_036763597.1 or WP_036764409.1 or WP_086366905.1 or WP_086367763.1

134. Dihydroneopterin aldolase reversible, EC 4.1.2.25
   Dihydroneopterin <=> 6-hydroxymethyl dihydropterin + Glycolaldehyde  (cytosol)
   Genes: WP_036764450.1

135. 6-hydroxymethyl-dihydropterin pyrophosphokinase, EC 2.7.6.3
   6-hydroxymethyl dihydropterin + ATP => 6-hydroxymethyl-dihydropterin pyrophosphate + AMP + H+  (cytosol)
   Genes: WP_036763212.1 or WP_086366318.1

136. GTP cyclohydrolase II (25drapp), EC 3.5.4.25
   GTP + 3 H2O => 2,5-Diamino-6-(ribosylamino)-4-(3H)-pyrimidinone 5'-phosphate + Formate + 2 H+ + Diphosphate  (cytosol)
   Genes: WP_086366844.1

137. Diaminohydroxyphosphoribosylaminopryrimidine deaminase (25drapp), EC 3.5.4.26
   2,5-Diamino-6-(ribosylamino)-4-(3H)-pyrimidinone 5'-phosphate + H+ + H2O => 5-Amino-6-(5'-phosphoribosylamino)uracil + Ammonium  (cytosol)
   Genes: WP_086366501.1 or WP_086368318.1

138. 5-amino-6-(5-phosphoribosylamino)uracil reductase, EC 1.1.1.193
   5-Amino-6-(5'-phosphoribosylamino)uracil + H+ + NADPH => 5-Amino-6-(5'-phosphoribitylamino)uracil + NADP+  (cytosol)
   Genes: WP_086366501.1 or WP_086368318.1

139. Pyrimidine phosphatase, EC 3.1.3.-
   5-Amino-6-(5'-phosphoribitylamino)uracil + H2O => 4-(1-D-Ribitylamino)-5-aminouracil + Phosphate  (cytosol)
   Genes: WP_086366367.1

140. GTP diphosphokinase, EC 2.7.6.5
   ATP + GTP => AMP + Guanosine 3'-diphosphate 5'-triphosphate + H+  (cytosol)
   Genes: WP_086367474.1 or WP_086368057.1

141. Guanosine 3'-diphosphate 5'-triphosphate 3'-diphosphatase, EC 3.1.7.2
   Guanosine 3'-diphosphate 5'-triphosphate + H2O => GTP + Diphosphate  (cytosol)
   Genes: WP_086367659.1

142. Guanosine-5'-triphosphate,3'-diphosphate diphosphatase, EC 3.6.1.40
   Guanosine 3'-diphosphate 5'-triphosphate + H2O => H+ + Phosphate + Guanosine 3',5'-bis(diphosphate)  (cytosol)
   Genes: WP_065170744.1 or WP_086366473.1

143. Hydroxyethylthiazole kinase, EC 2.7.1.50
   4-Methyl-5-(2-hydroxyethyl)-thiazole + ATP => 4-Methyl-5-(2-phosphoethyl)-thiazole + ADP + H+  (cytosol)

144. Hydroxymethylpyrimidine kinase (ATP), EC 2.7.1.49
   4-Amino-5-hydroxymethyl-2-methylpyrimidine + ATP => 4-Amino-2-methyl-5-phosphomethylpyrimidine + ADP + H+  (cytosol)
   Genes: WP_005300550.1 or WP_036765846.1 or WP_086368121.1

145. Isochorismate synthase, EC 5.4.4.2
   Chorismate <=> Isochorismate  (cytosol)
   Genes: WP_086367250.1

146. Lipoate-ATP adenylate transferase, EC 2.7.7.63
   ATP + Lipoate => Lipoyl-AMP + Diphosphate  (cytosol)
   Genes: WP_086368496.1

147. Lipoyl-adenylate protein ligase
   Lipoyl-AMP => AMP + Lipoate (protein bound)  (cytosol)
   Genes: WP_086368496.1

148. Lipoyl(octanoyl) transferase
   H+ + Octanoyl-ACP (n-C8:0ACP) => Acyl carrier protein + Octanoate (protein bound)  (cytosol)
   Genes: WP_086367374.1

149. 3-methyl-2-oxobutanoate hydroxymethyltransferase, EC 2.1.2.11
   3-Methyl-2-oxobutanoate + H2O + 5,10-Methylenetetrahydrofolate => 2-Dehydropantoate + 5,6,7,8-Tetrahydrofolate  (cytosol)
   Genes: WP_086367511.1

150. 2-dehydropantoate 2-reductase, EC 1.1.1.169
   2-Dehydropantoate + H+ + NADPH => NADP+ + (R)-Pantoate  (cytosol)
   Genes: WP_086366509.1 or WP_086367706.1

151. NAD diphosphatase, EC 3.6.1.9
   H2O + NAD+ => AMP + 2 H+ + NMN  (cytosol)
   Genes: WP_086366234.1 or WP_086366541.1

152. Nicotinamide-nucleotide adenylyltransferase, EC 2.7.7.18
   ATP + H+ + NMN => NAD+ + Diphosphate  (cytosol)
   Genes: WP_036765596.1

153. NAD kinase, EC 2.7.1.23
   ATP + NAD+ => ADP + H+ + NADP+  (cytosol)
   Genes: WP_005300967.1

154. NAD nucleosidase, EC 3.5.1.-
   H2O + NAD+ => ADPribose + H+ + Nicotinamide  (cytosol)

155. Nicotinamidase, EC 3.5.1.19
   H2O + Nicotinamide => Nicotinate + Ammonium  (cytosol)
   Genes: WP_086366226.1 or WP_086366806.1

156. Nicotinic acid mononucleotide pyrophosphorylase, EC 6.3.4.21
   ATP + H2O + Nicotinate + 5-Phospho-alpha-D-ribose 1-diphosphate => ADP + Nicotinate D-ribonucleotide + Phosphate + Diphosphate  (cytosol)
   Genes: WP_086366926.1

157. NAD synthase (nh3), EC 6.3.1.5
   ATP + Deamino-NAD+ + Ammonium => AMP + H+ + NAD+ + Diphosphate  (cytosol)
   Genes: WP_086368056.1

158. Nmn hydrolysis, EC 3.1.3.5
   H2O + NMN => Phosphate + N Ribosylnicotinamide C11H15N2O5  (extracellular space)
   Genes: WP_086366280.1

159. Octanoate non-lipoylated apo domain ligase
   ATP + H+ + Octanoate (n-C8:0) => AMP + Octanoate (protein bound) + Diphosphate  (cytosol)
   Genes: WP_086368496.1

160. Pyridoxamine kinase, EC 2.7.1.35
   ATP + Pyridoxamine => ADP + H+ + Pyridoxamine 5'-phosphate  (cytosol)
   Genes: WP_036765846.1

161. Ribosylnicotinamide kinase, EC 2.7.1.22
   ATP + N Ribosylnicotinamide C11H15N2O5 => ADP + H+ + NMN  (cytosol)
   Genes: WP_086366879.1

162. Thiamine kinase, EC 2.7.1.89
   ATP + Thiamin => ADP + H+ + Thiamin monophosphate  (cytosol)
   Genes: WP_086367078.1

163. Tyrosine lyase, EC 4.1.99.19
   S-Adenosyl-L-methionine + NADPH + L-Tyrosine => P-Cresol + 5'-Deoxyadenosine + Dehydroglycine + H+ + L-Methionine + NADP+  (cytosol)
   Genes: WP_086367698.1

Genes: WP_086368394.1, WP_086366369.1, WP_086366370.1, WP_086367774.1, WP_086367191.1, WP_086367192.1, WP_086367084.1, WP_086367608.1, WP_005300693.1, WP_068947095.1, WP_086367693.1, WP_086367628.1, WP_086367702.1, WP_086366501.1, WP_086368318.1, WP_086366833.1, WP_086367480.1, WP_086368045.1, WP_086367007.1, WP_005299571.1, WP_086366889.1, WP_086367163.1, WP_005299815.1, WP_005298493.1, WP_068946665.1, WP_065172477.1, WP_005298402.1, WP_086367833.1, WP_065172277.1, WP_086366826.1, WP_086367738.1, WP_068968284.1, WP_086366203.1, WP_065170079.1, WP_086366844.1, WP_086366298.1, WP_086367267.1, WP_086367627.1, WP_036764450.1, WP_086366396.1, WP_086366506.1, WP_005298730.1, WP_065172293.1, WP_036763597.1, WP_036764409.1, WP_086366905.1, WP_086367763.1, WP_086367533.1, WP_086367886.1, WP_086367532.1, WP_086366509.1, WP_086367706.1, WP_005297927.1, WP_086366505.1, WP_086366801.1, WP_086367237.1, WP_086367494.1, WP_044178915.1, WP_086366279.1, WP_086366280.1, WP_005300708.1, WP_086366617.1, WP_005301192.1, WP_086366999.1, WP_086366354.1, WP_086367474.1, WP_086367659.1, WP_086367848.1, WP_005298074.1, WP_065170124.1, WP_086367853.1, WP_086367743.1, WP_005297697.1, WP_036765470.1, WP_086368213.1, WP_005299068.1, WP_065170744.1, WP_086366473.1, WP_086368057.1, WP_086367671.1, WP_086367664.1, WP_086367758.1, WP_005300550.1, WP_036765846.1, WP_086368121.1, WP_036763212.1, WP_086366318.1, WP_005300790.1, WP_005300792.1, WP_005302033.1, WP_036764320.1, WP_086367250.1, WP_036764441.1, WP_086368496.1, WP_086367374.1, WP_036763347.1, WP_086366492.1, WP_005300225.1, WP_086366378.1, WP_068968306.1, WP_044174503.1, WP_044175069.1, WP_086367511.1, WP_086368225.1, WP_036763478.1, WP_086367008.1, WP_086366234.1, WP_086366541.1, WP_005300967.1, WP_086368056.1, WP_086366926.1, WP_036765596.1, WP_086366226.1, WP_086366806.1, WP_044174304.1, WP_086367881.1, WP_005299205.1, WP_086367944.1, WP_069530623.1, WP_086366711.1, WP_086367872.1, WP_086367869.1, WP_086367249.1, WP_086367512.1, WP_086367934.1, WP_086368327.1, WP_005301445.1, WP_065170667.1, WP_086367270.1, WP_086366367.1, WP_086366229.1, WP_086367689.1, WP_086367654.1, WP_036764627.1, WP_086367359.1, WP_086367650.1, WP_086367683.1, WP_086366673.1, WP_005300681.1, WP_065172351.1, WP_005300686.1, WP_086366879.1, WP_086366498.1, WP_086367248.1, WP_086366284.1, WP_086367046.1, WP_086367246.1, WP_086367247.1, WP_086366502.1, WP_005300656.1, WP_086366508.1, WP_086367697.1, WP_086367698.1, WP_086367700.1, WP_086367699.1, WP_086367078.1, WP_068969563.1, WP_086367701.1, WP_086367421.1, WP_086367757.1, WP_065170729.1, WP_065172503.1

Subsystem: Cofactor and Prosthetic Group Biosynthesis